The Consensus Genome-Scale Metabolic Model of Yeast (vttresearch/Comp2GPR): Pyrimidine metabolism
Organism: Saccharomyces cerevisiae S288C
66 reactions and 36 genes.

- 2 ATP + bicarbonate + H2O + L-glutamine → 2 ADP + carbamoyl phosphate + 2 H+ + L-glutamate + phosphate in the cytoplasm. carbamoyl-phosphate synthase (glutamine-hydrolysing) (EC 2.1.3.2, 6.3.5.5), encoded by CPA2 or (CPA2 and CPA1) or URA2.
- carbamoyl phosphate + L-aspartate → H+ + N-carbamoyl-L-aspartate + phosphate in the cytoplasm. aspartate carbamoyltransferase (EC 2.1.3.2, 6.3.5.5), encoded by URA2.
- (S)-dihydroorotate + H2O ⇌ H+ + N-carbamoyl-L-aspartate in the cytoplasm. dihydroorotase (EC 3.5.2.3), encoded by URA4. PMID 2897615.
- dCMP + H+ + H2O ⇌ ammonium + dUMP in the cytoplasm. dCMP deaminase (EC 3.5.4.12), encoded by DCD1.
- 5,10-methylenetetrahydrofolate + dUMP → dihydrofolic acid + dTMP in the cytoplasm. thymidylate synthase (EC 2.1.1.45), encoded by CDC21.
- ATP + dTMP → ADP + dTDP in the cytoplasm. dTMP kinase (EC 2.7.4.9), encoded by CDC8.
- ATP + dTDP → ADP + dTTP in the cytoplasm. nucleoside diphosphate kinase (EC 2.7.4.6), encoded by YNK1.
- dTMP + H2O → phosphate + thymidine in the cytoplasm. 5'-nucleotidase (dTMP), encoded by YGK1 or YBR242W.
- ATP + thymidine → ADP + dTMP + H+ in the cytoplasm. thymidine kinase (ATP:thymidine), no gene assigned.
- ATP + dUMP → ADP + dUDP in the cytoplasm. uridylate kinase (dUMP) (EC 2.7.4.14), encoded by URA6.
- ATP + dUDP ⇌ ADP + dUTP in the cytoplasm. nucleoside diphosphate kinase (EC 2.7.4.6), encoded by YNK1.
- dUTP + H2O → diphosphate + dUMP + H+ in the cytoplasm. dUTP diphosphatase (EC 3.6.1.23), encoded by HAM1 or DUT1.
- dUMP + H2O → 2'-deoxyuridine + phosphate in the cytoplasm. 5'-nucleotidase (dUMP), no gene assigned.
- 2'-deoxyuridine + ATP → ADP + dUMP + H+ in the cytoplasm. deoxyuridine kinase (ATP:deoxyuridine), no gene assigned.
- (S)-dihydroorotate + fumarate → orotate + succinate in the cytoplasm. dihydoorotic acid dehydrogenase (EC 1.3.98.1), encoded by URA1. PMID 1409592.
- diphosphate + orotidine 5'-(dihydrogen phosphate) ⇌ orotate + PRPP in the cytoplasm. orotate phosphoribosyltransferase (EC 2.4.2.10), encoded by URA5 or URA10.
- PRPP + uracil → diphosphate + UMP in the cytoplasm. uracil phosphoribosyltransferase (EC 2.4.2.9), encoded by FUR1.
- ATP + UMP → ADP + UDP in the cytoplasm. UMP kinase (EC 2.7.4.14), encoded by URA6.
- H2O + UDP → H+ + phosphate + UMP in the cytoplasm. nucleoside diphosphatase (EC 3.6.1.5), encoded by YND1. PMID 10409709.
- H2O + UDP → H+ + phosphate + UMP in the Golgi. nucleoside diphosphatase (EC 3.6.1.42), encoded by GDA1.
- ATP + UDP → ADP + UTP in the cytoplasm. nucleoside-diphosphate kinase (ATP:UDP) (EC 2.7.4.6), encoded by YNK1.
- ATP + H2O + L-glutamine + UTP → ADP + CTP + 2 H+ + L-glutamate + phosphate in the cytoplasm. CTP synthase (glutamine) (EC 6.3.4.2), encoded by URA7 or URA8.
- CTP + H2O → CDP + H+ + phosphate in the cytoplasm. nucleoside triphosphatase (EC 3.6.1.5), encoded by YND1.
- CDP + H2O → CMP + H+ + phosphate in the cytoplasm. nucleoside diphosphatase (EC 3.6.1.5), encoded by YND1.
- ATP + CDP → ADP + CTP in the cytoplasm. nucleoside diphosphate kinase (EC 2.7.4.6), encoded by YNK1.
- CTP + H+ + TRX1 → dCTP + H2O + TRX1 disulphide in the cytoplasm. ribonucleoside-triphosphate reductase (CTP), encoded by TRX2. alternative MetaNetX ID MNXR137378 (PR #220) | model.S(601,742) curated (PR #222)
- dCTP + H+ + H2O → ammonium + dUTP in the cytoplasm. dCTP deaminase (EC 3.5.4.12), encoded by DCD1.
- CDP + H+ + TRX1 → dCDP + H2O + TRX1 disulphide in the cytoplasm. ribonucleotide reductase (EC 1.17.4.1), encoded by (RNR1 and RNR4 and RNR2) or (RNR1 and RNR4 and RNR3 and RNR2). alternative MetaNetX ID MNXR137339 (PR #220) | model.S(601,747) curated (PR #222)
- ATP + dCDP → ADP + dCTP in the cytoplasm. nucleoside diphosphate kinase (EC 2.7.4.6), encoded by YNK1.
- ATP + dCMP ⇌ ADP + dCDP in the cytoplasm. cytidylate kinase (dCMP), encoded by URA6.
- ammonium + ATP + UTP → ADP + CTP + 2 H+ + phosphate in the cytoplasm. CTP synthase (NH3) (EC 6.3.4.2), encoded by URA7 or URA8.
- H2O + UTP → H+ + phosphate + UDP in the cytoplasm. nucleoside triphosphatase (EC 3.6.1.5), encoded by YND1. PMID 10409709.
- H+ + UTP + TRX1 → dUTP + H2O + TRX1 disulphide in the cytoplasm. ribonucleoside-triphosphate reductase (UTP), encoded by TRX2. alternative MetaNetX ID MNXR137379 (PR #220) | model.S(601,744) curated (PR #222)
- H+ + orotidine 5'-(dihydrogen phosphate) → CO2 + UMP in the cytoplasm. orotidine-5'-phosphate decarboxylase (EC 4.1.1.23), encoded by URA3.
- CDP + H+ + TRX1 → dCDP + H2O + TRX1 disulphide in the nucleus. ribonucleotide reductase (EC 1.17.4.1), encoded by (RNR1 and RNR4 and RNR2) or (RNR1 and RNR4 and RNR3 and RNR2). alternative MetaNetX ID MNXR137339 (PR #220) | model.S(607,748) curated (PR #222)
- ATP + UMP → ADP + UDP in the nucleus. UMP kinase (EC 2.7.4.14), encoded by URA6.
- ATP + dUMP → ADP + dUDP in the nucleus. uridylate kinase (dUMP) (EC 2.7.4.14), encoded by URA6.
- dCMP + H2O → deoxycytidine + phosphate in the cytoplasm. 5'-nucleotidase (dCMP), encoded by YGK1 or YBR242W.
- deoxycytidine + H+ + H2O → 2'-deoxyuridine + ammonium in the cytoplasm. deoxycytidine deaminase (EC 3.5.4.5), encoded by CDD1.
- CMP + H2O → cytosine + ribose-5-phosphate in the cytoplasm. CMP nucleosidase, no gene assigned.
- cytosine + H+ + H2O → ammonium + uracil in the cytoplasm. cytosine deaminase (EC 3.5.4.1), encoded by FCY1.
- ribose-5-phosphate + uracil ⇌ H2O + pseudouridine 5'-phosphate in the cytoplasm. yUMP synthetase (EC 5.4.99.-, 5.4.99.25, 5.4.99.44, 5.4.99.45), encoded by DEG1 or PUS2 or PUS4 or PUS1.
- phosphate + uridine ⇌ alpha-D-ribose 1-phosphate(2-) + uracil in the cytoplasm. pyrimidine-nucleoside phosphorylase (uracil), no gene assigned.
- ATP + CMP → ADP + CDP in the cytoplasm. cytidylate kinase (CMP), encoded by URA6.
- H2O + uridine 2'-phosphate → phosphate + uridine in the cytoplasm. alkaline phosphatase (EC 3.1.3.-), no gene assigned. added after the Biolog update (PR #149); rhea:37355;uridine 2'-phosphate_P Source
- ATP + uridine → ADP + H+ + UMP in the cytoplasm. uridine kinase (ATP:uridine) (EC 2.7.1.48), encoded by DAS2 or URK1.
- GTP + uridine → GDP + H+ + UMP in the cytoplasm. uridine kinase (GTP:uridine) (EC 2.7.1.48), encoded by DAS2 or URK1.
- H2O + uridine → D-ribose + uracil in the cytoplasm. uridine hydrolase (EC 3.2.2.3), encoded by URH1. PMID 23670538.
- H2O + 3'-UMP → phosphate + uridine in the cytoplasm. Uridine 3'-monophosphate phosphohydrolase (EC 3.1.3.6), no gene assigned. added after the Biolog update (PR #149); rhea:27890;3'-UMP_P Source
- H2O + cytidine 2'-phosphate → cytidine + phosphate in the cytoplasm. alkaline phosphatase (EC 3.1.3.-), no gene assigned. added after the Biolog update (PR #149); rhea:37351;cytidine 2'-phosphate_P Source
- cytidine + H+ + H2O → ammonium + uridine in the cytoplasm. cytidine deaminase (EC 3.5.4.5), encoded by CDD1.
- cytidine + GTP → CMP + GDP + H+ in the cytoplasm. cytidine kinase (GTP) (EC 2.7.1.48), encoded by URK1.
- ATP + cytidine → ADP + CMP + H+ in the cytoplasm. cytidine kinase (ATP) (EC 2.7.1.48), encoded by URK1 or DAS2. New rxns from databases curation (PR #304)
- cytidine + H2O → cytosine + D-ribose in the cytoplasm. cytidine nucleosidase (EC 3.2.2.3), encoded by URH1. New rxns from databases curation (PR #304)
- H2O + thymidine 3'-monophosphate → phosphate + thymidine in the cytoplasm. deoxynucleotide 3'-phosphatase (EC 3.1.3.34), no gene assigned. added after the Biolog update (PR #149); rhea:37247;thymidine 3'-monophosphate_P Source
- H2O + thymidine 5'-monophosphate → phosphate + thymidine in the cytoplasm. nucleotide-specific phosphatase (thymidine 5'-monophosphate), no gene assigned. added after the Biolog update (PR #149); thymidine 5'-monophosphate_P Source
- H+ + H2O + 5-methylcytosine → ammonium + thymine in the cytoplasm. 5-methylcytosine deaminase (EC 3.5.4.1), encoded by FCY1. New rxns from databases curation (PR #304)
- ATP + CDP → ADP + CTP in the mitochondrion. nucleoside diphosphate kinase (EC 2.7.4.6), encoded by YNK1. New rxns from databases curation (PR #304)
- ATP + dADP → ADP + dATP in the mitochondrion. nucleoside diphosphate kinase (EC 2.7.4.6), encoded by YNK1. New rxns from databases curation (PR #304)
- ATP + dCDP → ADP + dCTP in the mitochondrion. nucleoside diphosphate kinase (EC 2.7.4.6), encoded by YNK1. New rxns from databases curation (PR #304)
- ATP + dGDP → ADP + dGTP in the mitochondrion. nucleoside diphosphate kinase (EC 2.7.4.6), encoded by YNK1. New rxns from databases curation (PR #304)
- ATP + dTDP → ADP + dTTP in the mitochondrion. nucleoside diphosphate kinase (EC 2.7.4.6), encoded by YNK1. New rxns from databases curation (PR #304)
- ATP + GDP → ADP + GTP in the mitochondrion. nucleoside diphosphate kinase (EC 2.7.4.6), encoded by YNK1. New rxns from databases curation (PR #304)
- ATP + IDP → ADP + ITP in the mitochondrion. nucleoside diphosphate kinase (EC 2.7.4.6), encoded by YNK1. New rxns from databases curation (PR #304)
- ATP + dIDP ⇌ ADP + dITP in the mitochondrion. nucleoside diphosphate kinase (EC 2.7.4.6), encoded by YNK1. New rxns from databases curation (PR #304)
- ATP + dUDP ⇌ ADP + dUTP in the mitochondrion. nucleoside diphosphate kinase (EC 2.7.4.6), encoded by YNK1. New rxns from databases curation (PR #304)